AGORA2 Salmonella enterica subsp enterica serovar Montevideo str 29N: Nucleotide interconversion
Organism: Salmonella enterica subsp enterica serovar Montevideo str 29N
86 reactions and 72 genes.

- 2,3-cyclic UMP(1-) + H2O → 3-UMP(2-) + H+ in the cytosol. 2,3-Cyclic UMP 3-nucleotidohydrolase (EC 3.1.4.16), encoded by SEEM29N_RS42135 or WP_000589378.1 or SEEM29N_RS45835.
- 2,3-Cyclic CMP + H2O → 3-cmp + H+ in the cytosol. 2,3-Cyclic CMP 3-nucleotidohydrolase (EC 3.1.4.16), encoded by WP_000589378.1 or SEEM29N_RS45835 or SEEM29N_RS42135.
- 2,3-Cyclic AMP + H2O → 3-AMP(2-) + H+ in the cytosol. 2,3-Cyclic AMP 3-nucleotidohydrolase (EC 3.1.4.16), encoded by SEEM29N_RS45835 or WP_000589378.1 or SEEM29N_RS42135.
- 2,3-Cyclic GMP + H2O → 3-GMP + H+ in the cytosol. 2,3-Cyclic GMP 3-nucleotidohydrolase (EC 3.1.4.16), encoded by SEEM29N_RS42135 or WP_000589378.1 or SEEM29N_RS45835.
- AMP + ATP ⇌ 2 ADP in the cytosol. Adenylate Kinase (EC 2.7.4.3), encoded by 763920.3.2345_17.peg.
- AMP + GTP ⇌ ADP + GDP in the cytosol. Adentylate Kinase (GTP) (EC 2.7.4.10, 2.7.4.4), encoded by 763920.3.2345_17.peg.
- ATP → 3,5-cyclic AMP(1-) + Diphosphate in the cytosol. Adenylate Cyclase (EC 4.6.1.1), encoded by (SEEM29N_RS27200 or SEEM29N_RS24665 or WP_000281719.1) or (SEEM29N_RS24665 or SEEM29N_RS27200 or WP_000281719.1).
- 3,5-cyclic AMP(1-) + H2O → AMP + H+ in the cytosol. 3, 5-Cyclic-Nucleotide Phosphodiesterase (EC 3.1.4.17, 3.1.4.53), encoded by SEEM29N_RS27105.
- ADPribose + H2O → AMP + 2 H+ + alpha-D-Ribose 5-phosphate in the cytosol. ADPribose Diphosphatase (EC 3.6.1.13), encoded by SEEM29N_RS27115.
- AMP + H2O → Adenine + alpha-D-Ribose 5-phosphate in the cytosol. AMP nucleosidase (EC 3.2.2.4), encoded by SEEM29N_RS25160 or WP_000428191.1.
- Adenosine + phosphate ⇌ Adenine + alpha-D-Ribose 1-phosphate in the cytosol. Purine-Nucleoside Phosphorylase (Adenosine) (EC 2.4.2.1), encoded by SEEM29N_RS42845 or SEEM29N_RS33050 or (WP_000224864.1 or WP_001119754.1).
- phosphate + xanthosine ⇌ alpha-D-Ribose 1-phosphate + Xanthine in the cytosol. Purine-Nucleoside Phosphorylase (Xanthosine) (EC 2.4.2.-, 2.4.2.1), encoded by SEEM29N_RS42845 or SEEM29N_RS33050 or (WP_001119754.1 or WP_000224864.1).
- P(1),P(4)-bis(5-adenosyl) tetraphosphate(4-) + H2O → 2 ADP + 2 H+ in the cytosol. Ap4A hydrolase (EC 3.6.1.41), encoded by SEEM29N_RS43390.
- H2O + adenosine 3,5-bismonophosphate(4-) → AMP + phosphate in the cytosol. 3, 5-Bisphosphate Nucleotidase (EC 3.1.3.7, 3.1.3.97), encoded by SEEM29N_RS42140 or WP_001241923.1.
- 3,5-Cyclic nucleotide + H2O ⇌ Nucleoside 5-phosphate in the cytosol. 3,5-Cyclic-nucleotide 5-nucleotidohydrolase, encoded by SEEM29N_RS27105.
- ATP + Cytidine → ADP + CMP + H+ in the cytosol. ATPcytidine 5-Phosphotransferase (EC 2.7.1.213, 2.7.1.48), encoded by SEEM29N_RS39470 or WP_000132082.1 or (SEEM29N_RS26055 or WP_000806772.1).
- Cytidine + GTP → CMP + GDP + H+ in the cytosol. cytidine kinase (GTP) (EC 2.7.1.213, 2.7.1.48), encoded by SEEM29N_RS39470 or WP_000132082.1 or (WP_000806772.1 or SEEM29N_RS26055).
- ATP + CMP ⇌ ADP + CDP in the cytosol. Cytidylate Kinase (CMP) (EC 2.7.4.14, 2.7.4.25), encoded by WP_000125007.1 or SEEM29N_RS31370.
- AMP + CTP ⇌ ADP + CDP in the cytosol. adenylate kinase (CTP), encoded by 763920.3.2345_17.peg.
- ATP + CDP ⇌ ADP + CTP in the cytosol. Nucleoside-Diphosphate Kinase (ATP:CDP) (EC 2.7.4.6), encoded by SEEM29N_RS33570 or WP_000963846.1.
- CTP + H2O + H+ → Ammonium + UTP in the cytosol. dCTP deaminase (EC 3.5.4.13), encoded by WP_001234783.1 or SEEM29N_RS39475.
- ATP + Ammonium + UTP → ADP + CTP + 2 H+ + phosphate in the cytosol. CTP Synthase (NH3) (EC 6.3.4.2), encoded by SEEM29N_RS25935 or (WP_000207647.1 or SEEM29N_RS37830).
- CTP + Reduced thioredoxin → dCTP + H2O + Oxidized thioredoxin in the cytosol. ribonucleoside-triphosphate reductase (CTP) (EC 1.17.4.2), encoded by SEEM29N_RS42280.
- AMP + dCTP ⇌ ADP + dCDP in the cytosol. adenylate kinase (dCTP), encoded by 763920.3.2345_17.peg.
- ATP + dCMP ⇌ ADP + dCDP in the cytosol. Cytidylate Kinase (dCMP) (EC 2.7.4.13, 2.7.4.14, 2.7.4.25), encoded by SEEM29N_RS31370 or WP_000125007.1.
- ATP + dCDP ⇌ ADP + dCTP in the cytosol. Nucleoside-Diphosphate Kinase (ATP:dCDP) (EC 2.7.4.6), encoded by SEEM29N_RS33570 or WP_000963846.1.
- dCTP + H2O + H+ → dUTP + Ammonium in the cytosol. dCTP deaminase (EC 3.5.4.13), encoded by SEEM29N_RS39475 or WP_001234783.1.
- AMP + dUTP ⇌ ADP + dUDP in the cytosol. adenylate kinase (dUTP), encoded by 763920.3.2345_17.peg.
- ATP + dUDP ⇌ ADP + dUTP in the cytosol. Nucleoside-Diphosphate Kinase (ATP:dUDP) (EC 2.7.4.6), encoded by SEEM29N_RS33570 or WP_000963846.1.
- ATP + dUMP ⇌ ADP + dUDP in the cytosol. ATP:dUMP Phosphotransferase (EC 3.2.1.18), encoded by SEEM29N_RS35860 or WP_000046966.1.
- Cytidine + UTP → CMP + H+ + UDP in the cytosol. UTPcytidine 5-phosphotransferase (EC 2.7.1.48), encoded by SEEM29N_RS39470 or WP_000132082.1 or (SEEM29N_RS26055 or WP_000806772.1).
- ATP + UDP ⇌ ADP + UTP in the cytosol. Nucleoside-Diphosphate Kinase (ATP:UDP) (EC 2.7.4.6), encoded by 763920.3.2176_16.peg.
- Reduced thioredoxin + UTP → dUTP + H2O + Oxidized thioredoxin in the cytosol. ribonucleoside-triphosphate reductase (UTP) (EC 1.17.4.2), encoded by SEEM29N_RS42280.
- AMP + UTP ⇌ ADP + UDP in the cytosol. Uridine triphosphate:AMP phosphotransferase (EC 2.7.4.10), encoded by 763920.3.2345_17.peg.
- CDP + Reduced thioredoxin → dCDP + H2O + Oxidized thioredoxin in the cytosol. Ribonucleoside-Diphosphate Reductase (CDP) (EC 1.17.4.1), encoded by SEEM29N_RS39990 or (SEEM29N_RS30615 and SEEM29N_RS30620 and SEEM29N_RS30610) or SEEM29N_RS39985.
- ATP + dGMP ⇌ ADP + dGDP in the cytosol. Deoxyguanylate Kinase (dGMP:ATP) (EC 2.7.4.12, 2.7.4.13, 2.7.4.8), encoded by (WP_000046966.1 or SEEM29N_RS35860) or (SEEM29N_RS35860 or WP_000046966.1).
- AMP + dGTP ⇌ ADP + dGDP in the cytosol. adenylate kinase (dGTP), encoded by 763920.3.2345_17.peg.
- ATP + dGDP ⇌ ADP + dGTP in the cytosol. Nucleoside-Diphosphate Kinase (ATP:dGDP) (EC 2.7.4.6), encoded by SEEM29N_RS33570 or WP_000963846.1.
- dGTP + H2O → Deoxyguanosine + triphosphate(5-) in the cytosol. Nucleoside triphosphate tripolyhydrolase (EC 3.1.5.1), encoded by WP_000146450.1.
- AMP + triphosphate(5-) ⇌ ADP + Diphosphate in the cytosol. adenylate kinase (Inorganic triphosphate) (EC 2.7.4.3), encoded by SEEM29N_RS34390 or WP_001220239.1.
- ATP + Deoxyuridine → ADP + dUMP + H+ in the cytosol. Deoxyuridine Kinase (ATP:Deoxyuridine) (EC 2.7.1.145, 2.7.1.21), encoded by (WP_000068097.1 or SEEM29N_RS31460) or WP_001173663.1.
- dUMP + 5,10-Methylenetetrahydrofolate → 7,8-Dihydrofolate + dTMP in the cytosol. Thymidylate Synthase (EC 2.1.1.45), encoded by 763920.3.610_20.peg.
- ATP + dTMP → ADP + dTDP in the cytosol. DTMP Kinase (EC 2.7.4.12, 2.7.4.13, 2.7.4.9), encoded by WP_000535403.1 or SEEM29N_RS29830.
- AMP + dTTP ⇌ ADP + dTDP in the cytosol. adenylate kinase (dTTP), encoded by 763920.3.2345_17.peg.
- ATP + dTDP ⇌ ADP + dTTP in the cytosol. Nucleoside-Diphosphate Kinase (ATP:dTDP) (EC 2.7.4.6), encoded by SEEM29N_RS33570 or WP_000963846.1.
- Deoxyuridine + phosphate ⇌ 2-Deoxy-D-ribose 1-phosphate + uracil in the cytosol. Deoxyuridine Phosphorylase (EC 2.4.2.1, 2.4.2.2, 2.4.2.3, 2.4.2.4), encoded by SEEM29N_RS42845 or (WP_001119754.1 or WP_000224864.1).
- Guanosine 3-diphosphate 5-triphosphate + H2O → H+ + phosphate + Guanosine 3,5-bis(diphosphate) in the cytosol. guanosine-5-triphosphate,3-diphosphate diphosphatase (EC 3.6.1.40), encoded by WP_001089447.1 or SEEM29N_RS24790.
- H2O + Guanosine 3,5-bis(diphosphate) → GDP + Diphosphate in the cytosol. guanosine-3,5-bis(diphosphate) 3-diphosphatase (EC 3.1.7.2), encoded by SEEM29N_RS25950 or SEEM29N_RS35850.
- 2 GTP + H+ ⇌ Bis(5-guanosyl) tetraphosphate/GppppG + Diphosphate in the cytosol. GTP:GTP guanylyltransferase, encoded by WP_000353754.1.
- H2O + Inosine → Hypoxanthine + D-ribose in the cytosol. Inosine hydrolase (EC 3.2.2.8), encoded by SEEM29N_RS43215 or WP_001114518.1.
- ATP + GDP ⇌ ADP + GTP in the cytosol. Nucleoside-Diphosphate Kinase (ATP:GDP) (EC 2.7.4.6), encoded by SEEM29N_RS33570 or WP_000963846.1.
- ATP + dIDP ⇌ ADP + dITP(4-) in the cytosol. Nucleoside-Diphosphate Kinase (ATP:DIDP) (EC 2.7.4.6), encoded by WP_000963846.1.
- ATP + Nucleoside phosphate ⇌ ADP + Nucleoside diphosphate in the cytosol. ATP:nucleoside-phosphate phosphotransferase, encoded by WP_000046966.1 or SEEM29N_RS35860.
- dAMP(2-) + H2O → 2-deoxyadenosine + phosphate in the cytosol. 5-Nucleotidase (dAMP) (EC 3.1.3.5, 3.1.3.89), encoded by SEEM29N_RS43130 or SEEM29N_RS23735 or SEEM29N_RS34360.
- 2-deoxyadenosine + H2O + H+ → Deoxyinosine + Ammonium in the cytosol. Deoxyadenosine Deaminase (EC 3.5.4.4), encoded by WP_000565565.1 or SEEM29N_RS28590.
- AMP + H2O → Adenosine + phosphate in the cytosol. 5-Nucleotidase (AMP) (EC 3.1.3.5), encoded by SEEM29N_RS43130 or SEEM29N_RS34360 or SEEM29N_RS23735.
- Adenosine + ATP → ADP + AMP + H+ in the cytosol. Adenosine Kinase (EC 2.7.1.20, 2.7.1.74), encoded by SEEM29N_RS43645 or WP_001270914.1.
- dGMP + H2O → Deoxyguanosine + phosphate in the cytosol. 5-Nucleotidase (dGMP) (EC 3.1.3.5, 3.1.3.89), encoded by SEEM29N_RS23735 or SEEM29N_RS34360 or SEEM29N_RS43130.
- 3,5-cyclic GMP(1-) + H2O → GMP + H+ in the cytosol. 3, 5-Cyclic-Nucleotide Phosphodiesterase (EC 3.1.4.17, 3.1.4.35), encoded by SEEM29N_RS27105.
- ATP + GMP ⇌ ADP + GDP in the cytosol. Guanylate Kinase (GMP:ATP) (EC 2.7.4.8), encoded by (SEEM29N_RS35860 or WP_000046966.1) or (SEEM29N_RS35860 or WP_000046966.1).
- dATP + GMP ⇌ dADP + GDP in the cytosol. guanylate kinase (GMPdATP) (EC 2.7.4.8), encoded by SEEM29N_RS35860 or WP_000046966.1.
- AMP + dATP ⇌ ADP + dADP in the cytosol. adenylate kinase (dATP), encoded by 763920.3.2345_17.peg.
- ATP + dADP ⇌ ADP + dATP in the cytosol. Nucleoside-Diphosphate Kinase (ATP:dADP) (EC 2.7.4.6), encoded by SEEM29N_RS33570 or WP_000963846.1.
- ATP + dAMP(2-) ⇌ ADP + dADP in the cytosol. ATP:AMP Phosphotransferase Ec:2.7.4.11, encoded by SEEM29N_RS34390 or WP_001220239.1.
- GMP + 2 H+ + NADPH → IMP + NADP+ + Ammonium in the cytosol. GMP Reductase (EC 1.7.1.7), encoded by 763920.3.4318.peg.
- L-aspartate + GTP + IMP → N6-(1,2-Dicarboxyethyl)-AMP + GDP + 2 H+ + phosphate in the cytosol. Adenylosuccinate Synthase (EC 6.3.4.4), encoded by 763920.3.3947.peg.
- H2O + IMP + NAD+ → H+ + NADH + Xanthosine 5-phosphate in the cytosol. IMP Dehydrogenase (EC 1.1.1.205), encoded by 763920.3.2157_19.peg.
- ATP + L-glutamine + H2O + Xanthosine 5-phosphate → AMP + L-glutamate + GMP + 2 H+ + Diphosphate in the cytosol. GMP Synthase (EC 6.3.5.2), encoded by 763920.3.2158_17.peg.
- GMP + H2O → Guanosine + phosphate in the cytosol. 5-Nucleotidase (GMP) (EC 3.1.3.5), encoded by SEEM29N_RS43130 or SEEM29N_RS23735 or SEEM29N_RS34360.
- Guanosine + H2O → Guanine + D-ribose in the cytosol. Guanosine ribohydrolase (EC 3.2.2.1), encoded by SEEM29N_RS43215.
- ATP + Guanosine → ADP + GMP + H+ in the cytosol. guanosine kinase (EC 2.7.1.73), encoded by SEEM29N_RS34375.
- Guanosine + H2O + H+ ⇌ Ammonium + xanthosine in the cytosol. Guanosine Aminohydrolase (EC 3.5.4.15), encoded by SEEM29N_RS37200.
- H2O + xanthosine → D-ribose + Xanthine in the cytosol. Xanthosine hydrolase (EC 3.2.2.8), encoded by SEEM29N_RS43215.
- H2O + Xanthosine 5-phosphate → phosphate + xanthosine in the cytosol. 5-Nucleotidase (XMP) (EC 3.1.3.5), encoded by SEEM29N_RS34360 or SEEM29N_RS23735 or SEEM29N_RS43130.
- ADP + Reduced thioredoxin → dADP + H2O + Oxidized thioredoxin in the cytosol. Ribonucleoside-Diphosphate Reductase (ADP) (EC 1.17.4.1), encoded by SEEM29N_RS39990 or (SEEM29N_RS30615 and SEEM29N_RS30620 and SEEM29N_RS30610) or SEEM29N_RS39985.
- GDP + Reduced thioredoxin → dGDP + H2O + Oxidized thioredoxin in the cytosol. Ribonucleoside-Diphosphate Reductase (GDP) (EC 1.17.4.1), encoded by SEEM29N_RS39990 or (SEEM29N_RS30620 and SEEM29N_RS30610 and SEEM29N_RS30615) or SEEM29N_RS39985.
- Reduced thioredoxin + UDP → dUDP + H2O + Oxidized thioredoxin in the cytosol. Ribonucleoside-Diphosphate Reductase (UDP) (EC 1.17.4.1), encoded by SEEM29N_RS39990 or (SEEM29N_RS30620 and SEEM29N_RS30610 and SEEM29N_RS30615) or SEEM29N_RS39985.
- ATP + Reduced thioredoxin → dATP + H2O + Oxidized thioredoxin in the cytosol. ribonucleoside-triphosphate reductase (ATP) (EC 1.17.4.2), encoded by SEEM29N_RS42280.
- GTP + Reduced thioredoxin → dGTP + H2O + Oxidized thioredoxin in the cytosol. ribonucleoside-triphosphate reductase (GTP) (EC 1.17.4.2), encoded by SEEM29N_RS42280.
- ATP + H+ + sulfate → 5-adenylyl sulfate(2-) + Diphosphate in the cytosol. Sulfate Adenylyltransferase (EC 2.7.7.4), encoded by 763920.3.1421_10.peg or 763920.3.1422_9.peg.
- 5-adenylyl sulfate(2-) + ATP → ADP + H+ + Phosphoadenosine phosphosulfate in the cytosol. Adenylyl-Sulfate Kinase (EC 2.7.1.25), encoded by 763920.3.1423.peg.
- H2O + Phosphoadenosine phosphosulfate → 5-adenylyl sulfate(2-) + phosphate in the cytosol. 3, 5-Bisphosphate Nucleotidase (Paps) (EC 3.1.3.7), encoded by WP_001241923.1.
- ATP + Thymidine → ADP + dTMP + H+ in the cytosol. Thymidine Kinase (ATP:Thymidine) (EC 2.7.1.145, 2.7.1.21), encoded by (WP_000068097.1 or SEEM29N_RS31460) or WP_001173663.1.
- ATP + UMP ⇌ ADP + UDP in the cytosol. UMP Kinase (EC 2.7.4.14, 2.7.4.22, 2.7.4.4), encoded by (WP_001220239.1 or SEEM29N_RS34390) or (SEEM29N_RS35860 or WP_000046966.1).
- Cytidine + ITP(3-) → CMP + H+ + IDP(3-) in the cytosol. ITPcytidine 5-phosphotransferase (EC 2.7.4.14), encoded by (WP_000125007.1 or SEEM29N_RS31370) or (WP_000806772.1 or SEEM29N_RS26055).
- ATP + IDP(3-) ⇌ ADP + ITP(3-) in the cytosol. Nucleoside-Diphosphate Kinase (ATP:IDP) (EC 2.7.4.6), encoded by SEEM29N_RS33570 or WP_000963846.1.

Genes: SEEM29N_RS42135, WP_000589378.1, SEEM29N_RS45835, 763920.3.2345_17.peg, SEEM29N_RS34390, WP_001220239.1, SEEM29N_RS27200, SEEM29N_RS24665, WP_000281719.1, SEEM29N_RS43645, WP_001270914.1, SEEM29N_RS27115, 763920.3.1423.peg, 763920.3.3947.peg, SEEM29N_RS25160, WP_000428191.1, SEEM29N_RS43390, SEEM29N_RS42140, WP_001241923.1, SEEM29N_RS27105, SEEM29N_RS25935, WP_000207647.1, SEEM29N_RS37830, SEEM29N_RS39470, WP_000132082.1, SEEM29N_RS26055, WP_000806772.1, WP_000125007.1, SEEM29N_RS31370, WP_000565565.1, SEEM29N_RS28590, SEEM29N_RS39475, WP_001234783.1, WP_000046966.1, SEEM29N_RS35860, WP_000535403.1, SEEM29N_RS29830, WP_000068097.1, SEEM29N_RS31460, WP_001173663.1, SEEM29N_RS42845, WP_001119754.1, WP_000224864.1, 763920.3.4318.peg, 763920.3.2158_17.peg, SEEM29N_RS43215, SEEM29N_RS34375, WP_001089447.1, SEEM29N_RS24790, WP_000353754.1, 763920.3.2157_19.peg, WP_001114518.1, SEEM29N_RS33570, WP_000963846.1, 763920.3.2176_16.peg, SEEM29N_RS34360, SEEM29N_RS23735, SEEM29N_RS43130, WP_000146450.1, SEEM29N_RS25950, SEEM29N_RS35850, SEEM29N_RS33050, SEEM29N_RS39990, SEEM29N_RS30615, SEEM29N_RS30620, SEEM29N_RS30610, SEEM29N_RS39985, SEEM29N_RS42280, 763920.3.1421_10.peg, 763920.3.1422_9.peg, 763920.3.610_20.peg, SEEM29N_RS37200